One subsystem of GCF_019125695.1 (pascalaldo/bigg_models_data), a genome-scale metabolic model of an organism or community that the file does not name: 20 reactions and 26 genes.
The model file names no subsystems; reactions are grouped by the subsystem or pathway that their identifiers have in BiGG, VMH, KEGG or MetaCyc, so a group may be only a fragment of its pathway.

- Acetyl-CoA + L-Homoserine => O Acetyl L homoserine + Coenzyme A in the cytosol. Homoserine O trans acetylase (EC 2.3.1.31), encoded by CLOINNGCF_019125695_00765 or CLOINNGCF_019125695_09465. Rhea 13701, 13702; KEGG R01776; MetaNetX MNXR100736.
- O Acetyl L homoserine + Methanethiol => Acetate + H+ + L-Methionine in the cytosol. O acetylhomoserine  thiol  lyase (EC 2.5.1.49), encoded by CLOINNGCF_019125695_00575 and CLOINNGCF_019125695_09460. Rhea 10048, 10049; KEGG R00651; MetaNetX MNXR95634.
- ATP + H2O + L-Methionine => S-Adenosyl-L-methionine + Phosphate + Diphosphate in the cytosol. Methionine adenosyltransferase (EC 2.5.1.6), encoded by CLOINNGCF_019125695_13290 or CLOINNGCF_019125695_17590. Rhea 21080, 21081; KEGG R00177; MetaNetX MNXR101407.
- S-Adenosyl-L-methionine + Cytosine <=> 5-Methylcytosine + S-Adenosyl-L-homocysteine + H+ in the cytosol. Cytosine 5 methyltransferase (EC 2.1.1.37), encoded by CLOINNGCF_019125695_13630 or CLOINNGCF_019125695_20765. MetaNetX MNXR97062.
- S-Adenosyl-L-homocysteine + H2O => Adenine + S-Ribosyl-L-homocysteine in the cytosol. S-adenosylhomocysteine nucleosidase (EC 3.2.2.9), encoded by CLOINNGCF_019125695_03485 or CLOINNGCF_019125695_05500. Rhea 17805, 17806; KEGG R00194; MetaNetX MNXR95625.
- S-Ribosyl-L-homocysteine => 4,5-dihydroxy-2,3-pentanedione + L-Homocysteine in the cytosol. S-ribosylhomocysteine cleavage enzyme (EC 4.4.1.21), encoded by CLOINNGCF_019125695_08850. Rhea 17753, 17754; KEGG R01291; MetaNetX MNXR104026.
- 4,5-dihydroxy-2,3-pentanedione => (2R,4S)-2-methyl-2,4-dihydroxydihydrofuran-3-one in the cytosol. 4,5-dihydroxy-2,3-pentanedione cyclization (spontaneous), spontaneous (no gene). Rhea 35155, 35156; MetaNetX MNXR97442.
- H2O + (2R,4S)-2-methyl-2,4-dihydroxydihydrofuran-3-one => (2R,4S)-2-methyl-2,3,3,4-tetrahydroxytetrahydrofuran in the cytosol. (2R,4S)-2-methyl-2,3,3,4-tetrahydroxytetrahydrofuran synthesis (spontaneous), spontaneous (no gene). Rhea 35159, 35160; MetaNetX MNXR101756.
- S-Adenosyl-L-homocysteine + H2O <=> Adenosine + L-Homocysteine in the cytosol. Adenosylhomocysteinase (EC 3.3.1.1), encoded by CLOINNGCF_019125695_03485. Rhea 21708, 21709; KEGG R00192; MetaNetX MNXR95492.
- S-Adenosyl-L-methionine + L-Homocysteine => S-Adenosyl-L-homocysteine + H+ + L-Methionine in the cytosol. Homocysteine S-methyltransferase (EC 2.1.1.10), encoded by CLOINNGCF_019125695_10995 or CLOINNGCF_019125695_12150. Rhea 21820, 21821; KEGG R00650; MetaNetX MNXR100577.
- Hydrogen peroxide + L-Methionine => H2O + L-Methionine Sulfoxide in the cytosol. Methionine oxidation (spontaneous), spontaneous (no gene). MetaNetX MNXR101479.
- L-Methionine Sulfoxide + Reduced thioredoxin => H2O + L-Methionine + Oxidized thioredoxin in the cytosol. L-methionine-S-oxide reductase (EC 1.8.4.13, 1.8.4.14), encoded by CLOINNGCF_019125695_01140 or CLOINNGCF_019125695_06990 or CLOINNGCF_019125695_13550 or CLOINNGCF_019125695_18470 or (CLOINNGCF_019125695_01140 and CLOINNGCF_019125695_02665) or (CLOINNGCF_019125695_01140 and CLOINNGCF_019125695_13550) or (CLOINNGCF_019125695_02665 and CLOINNGCF_019125695_06990) or (CLOINNGCF_019125695_06990 and CLOINNGCF_019125695_13550) or (CLOINNGCF_019125695_06990 and CLOINNGCF_019125695_15430) or (CLOINNGCF_019125695_06990 and CLOINNGCF_019125695_18470). KEGG R02025; MetaNetX MNXR101484.
- Hydrogen peroxide + L-Methionine => H2O + L-methionine-R-sulfoxide in the cytosol. Methionine oxidation 2 (spontaneous), spontaneous (no gene). MetaNetX MNXR138590.
- L-methionine-R-sulfoxide + Reduced thioredoxin => H2O + L-Methionine + Oxidized thioredoxin in the cytosol. L-methionine-R-sulfoxide reductase (EC 1.8.4.14), encoded by CLOINNGCF_019125695_01140 or CLOINNGCF_019125695_06990 or CLOINNGCF_019125695_13550 or CLOINNGCF_019125695_15430 or CLOINNGCF_019125695_18470 or (CLOINNGCF_019125695_01140 and CLOINNGCF_019125695_02665) or (CLOINNGCF_019125695_01140 and CLOINNGCF_019125695_13550) or (CLOINNGCF_019125695_02665 and CLOINNGCF_019125695_06990) or (CLOINNGCF_019125695_06990 and CLOINNGCF_019125695_13550). KEGG R07608; MetaNetX MNXR138594.
- 5-Methyltetrahydrofolate + L-Homocysteine => H+ + L-Methionine + 5,6,7,8-Tetrahydrofolate in the cytosol. Methionine synthase (EC 2.1.1.13), encoded by CLOINNGCF_019125695_07235 or CLOINNGCF_019125695_10995 or CLOINNGCF_019125695_11000. Rhea 11172, 11173; KEGG R00946; MetaNetX MNXR101481.
- Hydrogen sulfide + O-Succinyl-L-homoserine <=> H+ + L-Homocysteine + Succinate in the cytosol. O-succinylhomoserine lyase (H2S) (EC 2.5.1.-, 2.5.1.48), encoded by CLOINNGCF_019125695_00765. Rhea 27826, 27827; KEGG R01288; MetaNetX MNXR104382.
- O Acetyl L homoserine + Hydrogen sulfide => Acetate + H+ + L-Homocysteine in the cytosol. O acetylhomoserine  thiol  lyase (EC 2.5.1.49), encoded by CLOINNGCF_019125695_00765 or CLOINNGCF_019125695_09460. Rhea 27822, 27823; KEGG R01287; MetaNetX MNXR95631.
- L-Homoserine + Succinyl-CoA => Coenzyme A + O-Succinyl-L-homoserine in the cytosol. Homoserine O-succinyltransferase (EC 2.3.1.46), encoded by CLOINNGCF_019125695_09465. Rhea 22008, 22009; KEGG R01777; MetaNetX MNXR100741.
- L-Cysteine + O-Succinyl-L-homoserine => L-Cystathionine + H+ + Succinate in the cytosol. O-succinylhomoserine lyase (L-cysteine) (EC 2.5.1.48), encoded by CLOINNGCF_019125695_00765 or CLOINNGCF_019125695_09460. Rhea 20397, 20398; KEGG R03260; MetaNetX MNXR104380.
- L-Cystathionine + H2O => L-Homocysteine + Ammonium + Pyruvate in the cytosol. Cystathionine b-lyase (EC 4.4.1.8), encoded by CLOINNGCF_019125695_05970 or CLOINNGCF_019125695_07030 or CLOINNGCF_019125695_08065 or CLOINNGCF_019125695_12205 or CLOINNGCF_019125695_13335. Rhea 13965, 13966; KEGG R01286; MetaNetX MNXR96469.

Subsystem: Methionine Metabolism